Cardiolipin Biosynthesis CL(18:4(6Z,9Z,12Z,15Z)/16:0/20:4(5Z,8Z,11Z,14Z)/20:5(5Z,8Z,11Z,14Z,17Z)) (SMP0219180)

Organism: Homo sapiens
Category: Metabolite Pathway / Metabolic

Summary
Cardiolipin (CL) is an important component of the inner mitochondrial membrane where it constitutes about 20% of the total lipid composition. It is essential for the optimal function of numerous enzymes that are involved in mitochondrial energy metabolism (Wikipedia). Cardiolipin biosynthesis occurs mainly in the mitochondria, but there also exists an alternative synthesis route for CDP-diacylglycerol that takes place in the endoplasmic reticulum. This second route may supplement this pathway. All membrane-localized enzymes are coloured dark green in the image. First, dihydroxyacetone phosphate (or glycerone phosphate) from glycolysis is used by the cytosolic enzyme glycerol-3-phosphate dehydrogenase [NAD(+)] to synthesize sn-glycerol 3-phosphate. Second, the mitochondrial outer membrane enzyme glycerol-3-phosphate acyltransferase esterifies an acyl-group to the sn-1 position of sn-glycerol 3-phosphate to form 1-acyl-sn-glycerol 3-phosphate (lysophosphatidic acid or LPA). Third, the enzyme 1-acyl-sn-glycerol-3-phosphate acyltransferase converts LPA into phosphatidic acid (PA or 1,2-diacyl-sn-glycerol 3-phosphate) by esterifying an acyl-group to the sn-2 position of the glycerol backbone. PA is then transferred to the inner mitochondrial membrane to continue cardiolipin synthesis. Fourth, magnesium-dependent phosphatidate cytidylyltransferase catalyzes the conversion of PA into CDP-diacylglycerol. Fifth, CDP-diacylglycerol--glycerol-3-phosphate 3-phosphatidyltransferase synthesizes phosphatidylglycerophosphate (PGP). Sixth, phosphatidylglycerophosphatase and protein-tyrosine phosphatase dephosphorylates PGP to form phosphatidylglycerol (PG). Last, cardiolipin synthase catalyzes the synthesis of cardiolipin by transferring a phosphatidyl group from a second CDP-diacylglycerol to PG. It requires a divalent metal cation cofactor.

Proteins
Glycerol-3-phosphate dehydrogenase [NAD(+)], cytoplasmic (GPD1, P21695); 1-Acyl-sn-glycerol-3-phosphate acyltransferase epsilon (AGPAT5, Q9NUQ2); Phosphatidate cytidylyltransferase 2 (CDS2, O95674); CDP-diacylglycerol--glycerol-3-phosphate 3-phosphatidyltransferase, mitochondrial (PGS1, Q32NB8); Phosphatidylglycerophosphatase and protein-tyrosine phosphatase 1 (PTPMT1, Q8WUK0); Cardiolipin synthase (CRLS1, Q9UJA2); Glycerol-3-phosphate acyltransferase

Genes in the diagram
GPAM

Metabolites
CDP-DG(20:4(5Z,8Z,11Z,14Z)/20:5(5Z,8Z,11Z,14Z,17Z)); Coenzyme A; Cytidine monophosphate; Cytidine triphosphate; Dihydroxyacetone phosphate; Glycerol 3-phosphate; Hydrogen Ion; LysoPA(18:4(6Z,9Z,12Z,15Z)/0:0); NAD; NADH; PA(18:4(6Z,9Z,12Z,15Z)/16:0); PG(16:0/16:0); Phosphate; Pyrophosphate; Stearidonoyl-CoA; Water

Reactions among these elements
1. Dihydroxyacetone phosphate + NADH => Glycerol 3-phosphate + NAD; catalyst: Glycerol-3-phosphate dehydrogenase [NAD(+)], cytoplasmic (GPD1)
2. Stearidonoyl-CoA + Glycerol 3-phosphate => Coenzyme A + LysoPA(18:4(6Z,9Z,12Z,15Z)/0:0); catalyst: Glycerol-3-phosphate acyltransferase (GPAM)

References
PMID 16678169, PMID 21173190, PMID 22409430, PMID 18238778, PMID 16460752, PMID 24549054, PMID 7772607, PMID 14702039, PMID 17974005